Cholesterol metabolism in Bacteroides fragilis HMW 615
Subsystem of AGORA2 Bacteroides fragilis HMW 615, a genome-scale metabolic model of Bacteroides fragilis HMW 615, version 2.01. It holds 5 reactions and 4 genes.

1. Dimethylallyltranstransferase (DMATT), EC 2.5.1.1
   Dimethylallyl diphosphate + Isopentenyl diphosphate → Geranyl diphosphate + Diphosphate  (cytosol)
   Genes: unknown genes and HMPREF1204_RS02925
   Rhea 22411; KEGG R01658; MetaNetX MNXR97512

2. Geranyltranstransferase (GRTT), EC 2.5.1.10
   Geranyl diphosphate + Isopentenyl diphosphate → Farnesyl diphosphate + Diphosphate  (cytosol)
   Genes: unknown genes and HMPREF1204_RS02925
   Rhea 19364; KEGG R02003; MetaNetX MNXR99634

3. Farnesyltranstransferase (FRTT), EC 2.5.1.29
   Farnesyl diphosphate + Isopentenyl diphosphate → 2-trans,6-trans,10-trans-geranylgeranyl diphosphate(3-) + Diphosphate  (cytosol)
   Genes: HMPREF1204_RS02925
   MetaNetX MNXR55435

4. Farnesyltranstransferase (Trans, Trans, Cis-Geranylgeranyl Diphosphate-Generating) (FT), EC 2.5.1.-
   Farnesyl diphosphate + Isopentenyl diphosphate → Diphosphate + trans,trans,cis-Geranylgeranyl diphosphate  (cytosol)
   Genes: HMPREF1204_RS18065 or HMPREF1204_RS16500
   MetaNetX MNXR99666

5. Squalene epoxidase (nad[c]) (SQLE)
   H+ + NADH + O2 + squalene → (S)-2,3-epoxysqualene + H2O + NAD+  (cytosol)
   Genes: WP_005788037.1
   MetaNetX MNXR4898